One subsystem of m9-EX_glyc_e:5.0-deletion_Ar1Context_Model (extrevaro/e-merlin), a genome-scale metabolic model of Escherichia coli str. K-12 substr. MG1655: 37 reactions and 39 genes.
The model file names no subsystems; reactions are grouped by the subsystem or pathway that their identifiers have in BiGG, VMH, KEGG or MetaCyc, so a group may be only a fragment of its pathway.

1. 3-deoxy -D-manno-octulosonic -acid 8-phosphate synthase, EC 2.5.1.55
   D-Arabinose 5-phosphate + H2O + Phosphoenolpyruvate -> Phosphate + 3-Deoxy-D-manno-octulosonate 8-phosphate  (cytosol)
   Genes: kdsA

2. 3-deoxy-manno-octulosonate-8-phosphatase, EC 3.1.3.45
   H2O + 3-Deoxy-D-manno-octulosonate 8-phosphate -> Phosphate + 3-Deoxy-D-manno-2-octulosonate  (cytosol)
   Genes: kdsC

3. 3-deoxy-manno-octulosonate cytidylyltransferase, EC 2.7.7.38
   CTP C9H12N3O14P3 + 3-Deoxy-D-manno-2-octulosonate -> CMP-3-deoxy-D-manno-octulosonate + Diphosphate  (cytosol)
   Genes: kdsB

4. 3-deoxy-D-manno-octulosonic acid transferase, EC 2.4.99.12
   CMP-3-deoxy-D-manno-octulosonate + 2,3,2'3'-Tetrakis(beta-hydroxymyristoyl)-D-glucosaminyl-1,6-beta-D-glucosamine 1,4'-bisphosphate -> CMP C9H12N3O8P + H+ + KDO-lipid IV(A)  (cytosol)
   Genes: waaA

5. 3-deoxy-D-manno-octulosonic acid transferase, EC 2.4.99.13
   CMP-3-deoxy-D-manno-octulosonate + KDO-lipid IV(A) -> CMP C9H12N3O8P + H+ + KDO(2)-lipid IV(A)  (cytosol)
   Genes: waaA

6. Endotoxin Synthesis (lauroyl transferase), EC 2.3.1.241
   Dodecanoyl-ACP (n-C12:0ACP) + KDO(2)-lipid IV(A) -> Acyl carrier protein + KDO(2)-lipid IV(A) with laurate  (cytosol)
   Genes: lpxL

7. UDP-N-acetylglucosamine acyltransferase, EC 2.3.1.129
   (R)-3-Hydroxytetradecanoyl-[acyl-carrier protein] + UDP-N-acetyl-D-glucosamine <-> Acyl carrier protein + UDP-3-O-(3-hydroxytetradecanoyl)-N-acetylglucosamine  (cytosol)
   Genes: lpxA and acpP

8. UDP-3-O-acetylglucosamine deacetylase, EC 3.5.1.108
   H2O + UDP-3-O-(3-hydroxytetradecanoyl)-N-acetylglucosamine -> Acetate + UDP-3-O-(3-hydroxytetradecanoyl)-D-glucosamine  (cytosol)
   Genes: lpxC

9. UDP-3-O-(3-hydroxymyristoyl)glucosamine acyltransferase, EC 2.3.1.191
   (R)-3-Hydroxytetradecanoyl-[acyl-carrier protein] + UDP-3-O-(3-hydroxytetradecanoyl)-D-glucosamine -> Acyl carrier protein + H+ + UDP-2,3-bis(3-hydroxytetradecanoyl)glucosamine  (cytosol)
   Genes: lpxD

10. Lipid A disaccaride synthase, EC 2.4.1.182
   2,3-Bis(3-hydroxytetradecanoyl)-beta-D-glucosaminyl 1-phosphate + UDP-2,3-bis(3-hydroxytetradecanoyl)glucosamine -> Lipid A Disaccharide + H+ + UDP C9H11N2O12P2  (cytosol)
   Genes: lpxB

11. Tetraacyldisaccharide 4'kinase, EC 2.7.1.130
   ATP C10H12N5O13P3 + Lipid A Disaccharide -> ADP C10H12N5O10P2 + 2,3,2'3'-Tetrakis(beta-hydroxymyristoyl)-D-glucosaminyl-1,6-beta-D-glucosamine 1,4'-bisphosphate + H+  (cytosol)
   Genes: lpxK

12. UDP-sugar hydrolase, EC 3.6.1.54
   H2O + UDP-2,3-bis(3-hydroxytetradecanoyl)glucosamine -> 2,3-Bis(3-hydroxytetradecanoyl)-beta-D-glucosaminyl 1-phosphate + 2 H+ + UMP C9H11N2O9P  (cytosol)
   Genes: lpxH

13. Endotoxin Synthesis (myristoyl transferase), EC 2.3.1.243
   Myristoyl-ACP (n-C14:0ACP) + KDO(2)-lipid IV(A) with laurate -> Acyl carrier protein + KDO(2)-lipid (A)  (cytosol)
   Genes: lpxM

14. Heptosyltransferase I (LPS core synthesis), EC 2.4
   ADP-L-glycero-D-manno-heptose + KDO(2)-lipid (A) -> ADP C10H12N5O10P2 + H+ + Heptosyl-kdo2-lipidA  (cytosol)
   Genes: waaC

15. Heptosyltransferase II (LPS core synthesis), EC 2
   ADP-L-glycero-D-manno-heptose + Heptosyl-kdo2-lipidA -> ADP C10H12N5O10P2 + H+ + Heptosyl-heptosyl-kdo2-lipidA  (cytosol)
   Genes: waaF

16. LPS heptose kinase I (LPS core synthesis)
   ATP C10H12N5O13P3 + Heptosyl-heptosyl-kdo2-lipidA -> ADP C10H12N5O10P2 + H+ + Phospho-heptosyl-heptosyl-kdo2-lipidA  (cytosol)
   Genes: waaP

17. Heptosyltransferase III (LPS core synthesis)
   ADP-L-glycero-D-manno-heptose + Phospho-heptosyl-heptosyl-kdo2-lipidA -> ADP C10H12N5O10P2 + H+ + Heptosyl-phospho-heptosyl-heptosyl-kdo2-lipidA  (cytosol)
   Genes: waaQ

18. LPS heptose kinase II (LPS core synthesis)
   ATP C10H12N5O13P3 + Heptosyl-phospho-heptosyl-heptosyl-kdo2-lipidA -> ADP C10H12N5O10P2 + H+ + Phospho-heptosyl-phospho-heptosyl-heptosyl-kdo2-lipidA  (cytosol)
   Genes: waaY

19. 3-deoxy-D-manno-octulosonic acid transferase III (LPS core biosynthesis)
   CMP-3-deoxy-D-manno-octulosonate + Phospho-heptosyl-phospho-heptosyl-heptosyl-kdo2-lipidA -> CMP C9H12N3O8P + H+ + Kdo-phospho-heptosyl-phospho-heptosyl-heptosyl-kdo2-lipidA  (cytosol)
   Genes: waaZ

20. Rhamnosyltransferase I (LPS core biosynthesis)
   DTDP-L-rhamnose + Kdo-phospho-heptosyl-phospho-heptosyl-heptosyl-kdo2-lipidA -> DTDP C10H13N2O11P2 + H+ + Inner core oligosaccharide lipid A (E coli)  (cytosol)
   Genes: waaS

21. Glucosyltransferase I (LPS core synthesis)
   Inner core oligosaccharide lipid A (E coli) + UDPglucose -> Glucosyl-inner core oligosaccharide lipid A + H+ + UDP C9H11N2O12P2  (cytosol)
   Genes: waaG

22. Galactosyltransferase I (LPS core synthesis)
   Glucosyl-inner core oligosaccharide lipid A + UDPglucose -> Galactosyl-glucosyl-inner core oligosaccharide lipid A + H+ + UDP C9H11N2O12P2  (cytosol)
   Genes: waaB

23. Glucosyltransferase II (LPS core synthesis)
   Galactosyl-glucosyl-inner core oligosaccharide lipid A + UDPglucose -> Glucosyl-galactosyl-glucosyl-inner core oligosaccharide lipid A + H+ + UDP C9H11N2O12P2  (cytosol)
   Genes: waaO

24. Glucosyltransferase III (LPS core synthesis)
   Glucosyl-galactosyl-glucosyl-inner core oligosaccharide lipid A + UDPglucose -> Glucosyl-glucosyl-galactosyl-glucosyl-inner core oligosaccharide lipid A + H+ + UDP C9H11N2O12P2  (cytosol)
   Genes: waaJ

25. Heptosyltransferase IV (LPS core synthesis), EC 2.4.1.56
   ADP-L-glycero-D-manno-heptose + Glucosyl-glucosyl-galactosyl-glucosyl-inner core oligosaccharide lipid A -> ADP C10H12N5O10P2 + Core oligosaccharide lipid A + H+  (cytosol)
   Genes: waaU

26. Core oligosaccharide lipid A transport via ABC system (periplasm)
   ATP C10H12N5O13P3 [cytosol] + Core oligosaccharide lipid A [cytosol] + H2O [cytosol] -> ADP C10H12N5O10P2 [cytosol] + H+ [cytosol] + Phosphate [cytosol] + Core oligosaccharide lipid A [periplasm]
   Genes: msbA

27. Core oligosaccharide lipid A transport via ABC system (periplasm to extracellular)
   ATP C10H12N5O13P3 [cytosol] + H2O [cytosol] + Core oligosaccharide lipid A [periplasm] -> ADP C10H12N5O10P2 [cytosol] + H+ [cytosol] + Phosphate [cytosol] + Core oligosaccharide lipid A [extracellular space]
   Genes: lptC and lptA and lptB and lptF and lptG

28. Core oligosaccharide lipid A:hexadecanoate transferase (n-C16:0) (extracellular membrane)
   Core oligosaccharide lipid A + H+ + Hexadecanoate (n-C16:0) -> H2O + Hepta-acylated core oligosaccharide lipid A (E. coli)  (extracellular space)
   Genes: pagP

29. Lipid A:hexadecanoate transferase (n-C16:0) (extracellular membrane)
   H+ + Hexadecanoate (n-C16:0) + KDO(2)-lipid (A) -> H2O + Hepta-acylated KDO(2)-lipid (A)  (extracellular space)
   Genes: pagP

30. Glucosyltransferase I (LPS O16 antigen biosynthesis)
   O-acetyl-rhamanosyl-N-acetylglucosamyl-undecaprenyl diphosphate + UDPglucose -> Glucosyl-O-acetyl-rhamanosyl-N-acetylglucosamyl-undecaprenyl diphosphate + H+ + UDP C9H11N2O12P2  (cytosol)
   Genes: wbbK

31. Galactofuranosyltransferase (LPS O16 antigen biosynthesis)
   Glucosyl-O-acetyl-rhamanosyl-N-acetylglucosamyl-undecaprenyl diphosphate + UDP-D-galacto-1,4-furanose -> Galactofuranosyl-glucosyl-O-acetyl-rhamanosyl-N-acetylglucosamyl-undecaprenyl diphosphate + H+ + UDP C9H11N2O12P2  (cytosol)
   Genes: wbbI

32. Sedoheptulose 7-phosphate isomerase, EC 5.3.1.28
   Sedoheptulose 7-phosphate -> D-Glycero-D-manno-heptose 7-phosphate  (cytosol)
   Genes: gmhA

33. D-glycero-D-manno-heptose 7-phosphate kinase
   ATP C10H12N5O13P3 + D-Glycero-D-manno-heptose 7-phosphate -> ADP C10H12N5O10P2 + D-Glycero-D-manno-heptose 1,7-bisphosphate + H+  (cytosol)
   Genes: hldE

34. D-glycero-D-manno-heptose 1,7-bisphosphate phosphatase
   D-Glycero-D-manno-heptose 1,7-bisphosphate + H2O -> D-Glycero-D-manno-heptose 1-phosphate + Phosphate  (cytosol)
   Genes: gmhB

35. D-glycero-D-manno-hepose 1-phosphate adenyltransferase, EC 2.7.7.70
   ATP C10H12N5O13P3 + D-Glycero-D-manno-heptose 1-phosphate + H+ -> ADP-D-glycero-D-manno-heptose + Diphosphate  (cytosol)
   Genes: hldE

36. ADP-D-glycero-D-manno-heptose epimerase, EC 5.1.3.20
   ADP-D-glycero-D-manno-heptose -> ADP-L-glycero-D-manno-heptose  (cytosol)
   Genes: rfaD

37. Undecaprenyl phosphate-L-Ara4FN formylase
   H2O + Undecaprenyl phosphate-4-amino-4-formyl-L-arabinose -> Formate + Undecaprenyl phosphate-4-amino-4-deoxy-L-arabinose  (cytosol)
   Genes: arnD

Subsystem: Lipopolysaccharide Biosynthesis / Recycling